Pathway: Ribosome - Staphylococcus xylosus C2a
KEGG pathway sxo03010
Organism: Staphylococcus xylosus C2a (Prokaryotes > Bacteria > Bacilli > Staphylococcus)
Genes are placed on KEGG's reference pathway by orthology. The organism may not use every step.
Class: Genetic Information Processing > Translation

Genes:
* rpsA (SXYL_01375): 30S ribosomal protein S1 [K02945]
* rpsB (SXYL_01628): 30S ribosomal protein S2 [K02967]
* rpsC (SXYL_00711): 30S ribosomal protein S3 [K02982]
* rpsD (SXYL_01145): 30S ribosomal protein S4 [K02986]
* rpsE (SXYL_00722): 30S ribosomal protein S5 [K02988]
* rpsF (SXYL_02569): 30S ribosomal protein S6 [K02990]
* rpsG (SXYL_02374): 30S ribosomal protein S7 [K02992]
* rpsH (SXYL_00719): 30S ribosomal protein S8 [K02994]
* rpsI (SXYL_00738): 30S ribosomal protein S9 [K02996]
* rpsJ (SXYL_00704): 30S ribosomal protein S10 [K02946]
* rpsK (SXYL_00730): 30S ribosomal protein S11 [K02948]
* rpsL (SXYL_02375): 30S ribosomal protein S12 [K02950]
* rpsM (SXYL_00729): 30S ribosomal protein S13 [K02952]
* rpsZ (SXYL_00718): 30S ribosomal protein S14 type Z [K02954]
* rpsN (SXYL_01549): 30S ribosomal protein S14 [K02954]
* rpsO (SXYL_01609): 30S ribosomal protein S15 [K02956]
* rpsP (SXYL_01645): 30S ribosomal protein S16 [K02959]
* rpsQ (SXYL_00714): 30S ribosomal protein S17 [K02961]
* rpsR (SXYL_02563): 30S ribosomal protein S18 [K02963]
* rpsS (SXYL_00709): 30S ribosomal protein S19 [K02965]
* rpsT (SXYL_01272): 30S ribosomal protein S20 [K02968]
* rpsU (SXYL_01281): 30S ribosomal protein S21 [K02970]
* rplA (SXYL_02382): 50S ribosomal protein L1 [K02863]
* rplB (SXYL_00708): 50S ribosomal protein L2 [K02886]
* rplC (SXYL_00705): 50S ribosomal protein L3 [K02906]
* rplD (SXYL_00706): 50S ribosomal protein L4 [K02926]
* rplE (SXYL_00717): 50S ribosomal protein L5 [K02931]
* rplF (SXYL_00720): 50S ribosomal protein L6 [K02933]
* rplL (SXYL_02380): 50S ribosomal protein L7/L12 [K02935]
* rplI (SXYL_00015): 50S ribosomal protein L9 [K02939]
* rplJ (SXYL_02381): 50S ribosomal protein L10 [K02864]
* rplK (SXYL_02383): 50S ribosomal protein L11 [K02867]
* rplM (SXYL_00737): 50S ribosomal protein L13 [K02871]
* rplN (SXYL_00715): 50S ribosomal protein L14 [K02874]
* rplO (SXYL_00724): 50S ribosomal protein L15 [K02876]
* rplP (SXYL_00712): 50S ribosomal protein L16 [K02878]
* rplQ (SXYL_00732): 50S ribosomal protein L17 [K02879]
* rplR (SXYL_00721): 50S ribosomal protein L18 [K02881]
* rplS (SXYL_01642): 50S ribosomal protein L19 [K02884]
* rplT (SXYL_01188): 50S ribosomal protein L20 [K02887]
* rplU (SXYL_01213): 50S ribosomal protein L21 [K02888]
* rplV (SXYL_00710): 50S ribosomal protein L22 [K02890]
* rplW (SXYL_00707): 50S ribosomal protein L23 [K02892]
* rplX (SXYL_00716): 50S ribosomal protein L24 [K02895]
* rplY (SXYL_02429): 50S ribosomal protein L25 [K02897]
* rpmA (SXYL_01215): 50S ribosomal protein L27 [K02899]
* rpmB (SXYL_01664): 50S ribosomal protein L28 [K02902]
* rpmC (SXYL_00713): 50S ribosomal protein L29 [K02904]
* rpmD (SXYL_00723): 50S ribosomal protein L30 [K02907]
* rpmE (SXYL_00813): 50S ribosomal protein L31 type B [K02909]
* rpmF (SXYL_01807): 50S ribosomal protein L32 [K02911]
* rpmG1 (SXYL_01305): 50S ribosomal protein L33 1 [K02913]
* rpmG2 (SXYL_01550): 50S ribosomal protein L33 2 [K02913]
* rpmG3 (SXYL_02386): 50S ribosomal protein L33 3 [K02913]
* SXYL_02693: Putative ribosomal protein [K02914]
* rpmI (SXYL_01187): 50S ribosomal protein L35 [K02916]
* rpmJ (SXYL_00728): 50S ribosomal protein L36 [K02919]
* SXYL_02376: Putative ribosomal protein L7Ae-like [K07590]
* 16s_rRNA (16S_rRNA-2): 16S ribosomal RNA [K01977]
* 16s_rRNA (16S_rRNA-4): 16S ribosomal RNA [K01977]
* 16s_rRNA (16S_rRNA-6): 16S ribosomal RNA [K01977]
* 16s_rRNA (16S_rRNA-3): 16S ribosomal RNA [K01977]
* 16s_rRNA (16S_rRNA-1): 16S ribosomal RNA [K01977]
* 16s_rRNA (16S_rRNA-5): 16S ribosomal RNA [K01977]
* 23s_rRNA (23S_rRNA-1): 23S ribosomal RNA [K01980]
* 23s_rRNA (23S_rRNA-2): 23S ribosomal RNA [K01980]
* 23s_rRNA (23S_rRNA-3): 23S ribosomal RNA [K01980]
* 23s_rRNA (23S_rRNA-4): 23S ribosomal RNA [K01980]
* 23s_rRNA (23S_rRNA-5): 23S ribosomal RNA [K01980]
* 23s_rRNA (23S_rRNA-6): 23S ribosomal RNA [K01980]
* 5s_rRNA (5S_rRNA-1): 5S ribosomal RNA [K01985]
* 5s_rRNA (5S_rRNA-3): 5S ribosomal RNA [K01985]
* 5s_rRNA (5S_rRNA-7): 5S ribosomal RNA [K01985]
* 5s_rRNA (5S_rRNA-4): 5S ribosomal RNA [K01985]
* 5s_rRNA (5S_rRNA-2): 5S ribosomal RNA [K01985]
* 5s_rRNA (5S_rRNA-6): 5S ribosomal RNA [K01985]
* 5s_rRNA (5S_rRNA-5): 5S ribosomal RNA [K01985]
